Starch and sucrose metabolism in an organism or community that the file does not name
Subsystem of Clostridioides_9 (cgj-tang/MAMBO_MCMC_run), a genome-scale metabolic model of an organism or community that the file does not name. It holds 9 reactions and 16 genes.
The model file names no subsystems; reactions are grouped by the subsystem or pathway that their identifiers have in BiGG, VMH, KEGG or MetaCyc, so a group may be only a fragment of its pathway.

1. Maltose-6'-phosphate 6-phosphoglucohydrolase (rxn00607_c0), EC 3.2.1.122
   H2O + maltose-6-phosphate => D-Glucose + D-glucose-6-phosphate  (cytosol_0)
   Genes: (kb|g.3022.peg.444) or (kb|g.3022.peg.3376) or (kb|g.3022.peg.1025) or (kb|g.3022.peg.2499)

2. alpha,alpha-Trehalose-6-phosphate phosphoglucohydrolase (rxn00606_c0), EC 3.2.1.122, 3.2.1.93
   H2O + Trehalose 6-phosphate <=> D-Glucose + D-glucose-6-phosphate  (cytosol_0)
   Genes: kb|g.3022.peg.2149

3. alpha,alpha-Trehalose:orthophosphate beta-D-glucosyltransferase (rxn01966_c0), EC 2.4.1.64
   Phosphate + H+ + TRHL <=> D-Glucose + beta-D-Glucose 1-phosphate  (cytosol_0)
   Genes: ((kb|g.3022.peg.2651) or (kb|g.3022.peg.1015)) and ((kb|g.3022.peg.2651) or (kb|g.3022.peg.1015))

4. Maltose:orthophosphate 1-beta-D-glucosyltransferase (rxn01132_c0), EC 2.4.1.8
   Phosphate + H+ + Maltose <=> D-Glucose + beta-D-Glucose 1-phosphate  (cytosol_0)
   Genes: ((kb|g.3022.peg.2651) or (kb|g.3022.peg.1015)) and ((kb|g.3022.peg.2651) or (kb|g.3022.peg.1015))

5. beta-D-Glucose 1-phosphate 1,6-phosphomutase (rxn01967_c0), EC 5.4.2.6
   beta-D-Glucose 1-phosphate <=> beta-D-Glucose 6-phosphate  (cytosol_0)
   Genes: (kb|g.3022.peg.2643) or (kb|g.3022.peg.1920)

6. 1,4-beta-D-Glucan glucohydrolase (rxn00222_c0), EC 3.2.1.21, 3.2.1.74
   H2O + CELB => 2 D-Glucose  (cytosol_0)
   Genes: (kb|g.3022.peg.3696) or (kb|g.3022.peg.3568) or (kb|g.3022.peg.2887) or (kb|g.3022.peg.2385)

7. beta-D-Glucoside glucohydrolase (rxn00020_c0), EC 3.2.1.21
   H2O + CELB => 2 beta-D-Glucose  (cytosol_0)
   Genes: (kb|g.3022.peg.3696) or (kb|g.3022.peg.3568) or (kb|g.3022.peg.2887) or (kb|g.3022.peg.2385)

8. ATP:alpha-D-glucose-1-phosphate adenyltransferase (rxn00695_c0), EC 2.7.7.27
   ATP + Glucose-1-phosphate <=> PPi + ADPglucose  (cytosol_0)
   Genes: (kb|g.3022.peg.3588) and (kb|g.3022.peg.3449)

9. alpha-D-Glucoside glucohydrolase (rxn00022_c0), EC 3.2.1.20
   H2O + Maltose => 2 D-Glucose  (cytosol_0)
   Genes: kb|g.3022.peg.2697

Genes: kb|g.3022.peg.444, kb|g.3022.peg.3376, kb|g.3022.peg.1025, kb|g.3022.peg.2499, kb|g.3022.peg.3696, kb|g.3022.peg.3568, kb|g.3022.peg.2887, kb|g.3022.peg.2385, kb|g.3022.peg.2149, kb|g.3022.peg.2643, kb|g.3022.peg.1920, kb|g.3022.peg.3588, kb|g.3022.peg.3449, kb|g.3022.peg.2651, kb|g.3022.peg.1015, kb|g.3022.peg.2697